A KEGG organism pathway
Organism: Corynebacterium diphtheriae BH8 (Prokaryotes > Bacteria > Actinomycetota > Corynebacterium)
Projected from a reference pathway through KEGG orthologs, so not all of it need apply to this organism.

[Reaction sequence 1]
Step 1: alpha-D-Glucose => alpha-D-Glucose 6-phosphate. ATP + alpha-D-Glucose <=> ADP + alpha-D-Glucose 6-phosphate (R01786, EC 2.7.1.2). Catalysed by glucokinase: CDBH8_0471, glk (CDBH8_1605). Alternatively: Polyphosphate + alpha-D-Glucose <=> Polyphosphate + alpha-D-Glucose 6-phosphate (R02189, EC 2.7.1.63). Catalysed by polyphosphate glucokinase: ppgK (CDBH8_1399).
Step 2: alpha-D-Glucose 6-phosphate <=> D-Fructose 6-phosphate (R13199, EC 5.3.1.9). Catalysed by glucose-6-phosphate isomerase: pgi (CDBH8_0789).
Step 3: D-Fructose 6-phosphate => D-Fructose 1,6-bisphosphate. ATP + D-Fructose 6-phosphate <=> ADP + D-Fructose 1,6-bisphosphate (R00756, EC 2.7.1.11). Catalysed by ATP-dependent phosphofructokinase / diphosphate-dependent phosphofructokinase: pfkA (CDBH8_1067).
Step 4: D-Fructose 1,6-bisphosphate <=> Glycerone phosphate + D-Glyceraldehyde 3-phosphate (R01068, EC 4.1.2.13). Catalysed by fructose-bisphosphate aldolase, class II: fda (CDBH8_2054).
Step 5: Glycerone phosphate <=> D-Glyceraldehyde 3-phosphate. D-Glyceraldehyde 3-phosphate <=> Glycerone phosphate (R01015, EC 5.3.1.1). Catalysed by triosephosphate isomerase (TIM): tpi (CDBH8_1285).
Step 6: D-Glyceraldehyde 3-phosphate <=> 3-Phospho-D-glyceroyl phosphate. D-Glyceraldehyde 3-phosphate + Orthophosphate + NAD+ <=> 3-Phospho-D-glyceroyl phosphate + NADH + H+ (R01061, EC 1.2.1.12). Catalysed by glyceraldehyde 3-phosphate dehydrogenase (phosphorylating): gapB (CDBH8_0846), gapA (CDBH8_1287).
Step 7: 3-Phospho-D-glyceroyl phosphate <=> 3-Phospho-D-glycerate. ATP + 3-Phospho-D-glycerate <=> ADP + 3-Phospho-D-glyceroyl phosphate (R01512, EC 2.7.2.3). Catalysed by phosphoglycerate kinase: pgk (CDBH8_1286).
Step 8: 3-Phospho-D-glycerate <=> 2-Phospho-D-glycerate. 2-Phospho-D-glycerate <=> 3-Phospho-D-glycerate (R01518, EC 5.4.2.11). Catalysed by 2,3-bisphosphoglycerate-dependent phosphoglycerate mutase: gpmA (CDBH8_0328).
Step 9: 2-Phospho-D-glycerate <=> Phosphoenolpyruvate. 2-Phospho-D-glycerate <=> Phosphoenolpyruvate + H2O (R00658, EC 4.2.1.11). Catalysed by enolase 1/2/3: eno (CDBH8_0869).
Step 10: Phosphoenolpyruvate => Pyruvate. ATP + Pyruvate <=> ADP + Phosphoenolpyruvate (R00200, EC 2.7.1.40). Catalysed by pyruvate kinase: pyk (CDBH8_1540).

[Reaction sequence 2]
Step 1: Oxaloacetate => Phosphoenolpyruvate. GTP + Oxaloacetate <=> GDP + Phosphoenolpyruvate + CO2 (R00431, EC 4.1.1.32). Catalysed by phosphoenolpyruvate carboxykinase (GTP): pck (CDBH8_2151). Alternatively: ITP + Oxaloacetate <=> IDP + Phosphoenolpyruvate + CO2 (R00726, EC 4.1.1.32). Catalysed by phosphoenolpyruvate carboxykinase (GTP): pck.
Step 2: Phosphoenolpyruvate <=> 2-Phospho-D-glycerate. Reaction R00658 (eno), as in step 9 of reaction sequence 1.
Step 3: 2-Phospho-D-glycerate <=> 3-Phospho-D-glycerate. Reaction R01518 (gpmA), as in step 8 of reaction sequence 1.
Step 4: 3-Phospho-D-glycerate <=> 3-Phospho-D-glyceroyl phosphate. Reaction R01512 (pgk), as in step 7 of reaction sequence 1.
Step 5: 3-Phospho-D-glyceroyl phosphate <=> D-Glyceraldehyde 3-phosphate. Reaction R01061 (gapB, gapA), as in step 6 of reaction sequence 1.
Step 6: D-Glyceraldehyde 3-phosphate <=> Glycerone phosphate. Reaction R01015 (tpi), as in step 5 of reaction sequence 1.
Step 7: Glycerone phosphate + D-Glyceraldehyde 3-phosphate <=> D-Fructose 1,6-bisphosphate. Reaction R01068 (fda), as in step 4 of reaction sequence 1.
Step 8: D-Fructose 1,6-bisphosphate => D-Fructose 6-phosphate. D-Fructose 1,6-bisphosphate + H2O <=> D-Fructose 6-phosphate + Orthophosphate (R00762, EC 3.1.3.11). Catalysed by fructose-1,6-bisphosphatase II: fbp (CDBH8_0889).

[Reaction sequence 3]
Step 1: Pyruvate + Thiamin diphosphate => 2-(alpha-Hydroxyethyl)thiamine diphosphate. Pyruvate + Thiamin diphosphate <=> 2-(alpha-Hydroxyethyl)thiamine diphosphate + CO2 (R00014, EC 1.2.4.1). Catalysed by pyruvate dehydrogenase E1 component: aceE (CDBH8_1661).
Step 2: 2-(alpha-Hydroxyethyl)thiamine diphosphate + Enzyme N6-(lipoyl)lysine <=> [Dihydrolipoyllysine-residue acetyltransferase] S-acetyldihydrolipoyllysine + Thiamin diphosphate (R03270, EC 1.2.4.1). Catalysed by pyruvate dehydrogenase E1 component: aceE.
Step 3: [Dihydrolipoyllysine-residue acetyltransferase] S-acetyldihydrolipoyllysine <=> Acetyl-CoA + Enzyme N6-(dihydrolipoyl)lysine. Acetyl-CoA + Enzyme N6-(dihydrolipoyl)lysine <=> CoA + [Dihydrolipoyllysine-residue acetyltransferase] S-acetyldihydrolipoyllysine (R02569, EC 2.3.1.12). Catalysed by pyruvate dehydrogenase E2 component (dihydrolipoyllysine-residue acetyltransferase): sucB (CDBH8_1625).
* Alternative to steps 1-3: Pyruvate => Acetyl-CoA. Pyruvate + CoA + NAD+ <=> Acetyl-CoA + CO2 + NADH + H+ (R00209, EC 1.2.1.104). Catalysed by pyruvate dehydrogenase E1 component: aceE; dihydrolipoyl dehydrogenase: lpd (CDBH8_0308); pyruvate dehydrogenase E2 component (dihydrolipoyllysine-residue acetyltransferase): sucB.
Step 4: Enzyme N6-(dihydrolipoyl)lysine <=> Enzyme N6-(lipoyl)lysine. Enzyme N6-(dihydrolipoyl)lysine + NAD+ <=> Enzyme N6-(lipoyl)lysine + NADH + H+ (R07618, EC 1.8.1.4). Catalysed by dihydrolipoyl dehydrogenase: lpd.

[Further reactions]
* alpha-D-Glucose <=> beta-D-Glucose (R01602, EC 5.1.3.3). Catalysed by aldose 1-epimerase: CDBH8_0983.
* beta-D-Glucose => beta-D-Glucose 6-phosphate. ATP + beta-D-Glucose <=> ADP + beta-D-Glucose 6-phosphate (R01600, EC 2.7.1.2). Catalysed by glucokinase: CDBH8_0471, glk.
* beta-D-Glucose => beta-D-Glucose 6-phosphate. Polyphosphate + beta-D-Glucose <=> Polyphosphate + beta-D-Glucose 6-phosphate (R02187, EC 2.7.1.63). Catalysed by polyphosphate glucokinase: ppgK.
* alpha-D-Glucose 6-phosphate <=> beta-D-Glucose 6-phosphate (R02739, EC 5.1.3.15, 5.3.1.9). Catalysed by glucose-6-phosphate 1-epimerase: CDBH8_2340; glucose-6-phosphate isomerase: pgi.
* alpha-D-Glucose 6-phosphate <=> beta-D-Fructose 6-phosphate (R02740, EC 5.3.1.9). Catalysed by glucose-6-phosphate isomerase: pgi.
* D-Fructose 6-phosphate <=> D-Fructose 1,6-bisphosphate. Diphosphate + D-Fructose 6-phosphate <=> Orthophosphate + D-Fructose 1,6-bisphosphate (R00764, EC 2.7.1.90). Catalysed by ATP-dependent phosphofructokinase / diphosphate-dependent phosphofructokinase: pfkA.
* Acetaldehyde <=> Acetate. Acetaldehyde + NADP+ + H2O <=> Acetate + NADPH + H+ (R00711, EC 1.2.1.-). Catalysed by aldehyde dehydrogenase: aldA (CDBH8_2076).
* (S)-Lactate <=> Pyruvate. (S)-Lactate + NAD+ <=> Pyruvate + NADH + H+ (R00703, EC 1.1.1.27). Catalysed by L-lactate dehydrogenase: ldh1 (CDBH8_0365), CDBH8_2238.
* Ethanol <=> Acetaldehyde. Ethanol + NAD+ <=> Acetaldehyde + NADH + H+ (R00754, EC 1.1.1.1). Catalysed by alcohol dehydrogenase, propanol-preferring: adhA (CDBH8_2075).
* D-Glucose 1-phosphate <=> alpha-D-Glucose 6-phosphate (R00959, EC 5.4.2.2). Catalysed by phosphoglucomutase: pgm (CDBH8_1846).

[Compounds on the reference map, across all species]
Pyruvate; Acetyl-CoA; D-Glucose; Acetate; Oxaloacetate; Thiamin diphosphate; Phosphoenolpyruvate; Acetaldehyde; D-Fructose 6-phosphate; D-Glucose 1-phosphate; Glycerone phosphate; D-Glyceraldehyde 3-phosphate; (S)-Lactate; 3-Phospho-D-glycerate; beta-D-Glucose; 3-Phospho-D-glyceroyl phosphate; alpha-D-Glucose; D-Fructose 1,6-bisphosphate; Ethanol; 2-Phospho-D-glycerate; alpha-D-Glucose 6-phosphate; 2,3-Bisphospho-D-glycerate; beta-D-Glucose 6-phosphate; Salicin; 2-(alpha-Hydroxyethyl)thiamine diphosphate; Arbutin; Arbutin 6-phosphate; Salicin 6-phosphate; Enzyme N6-(lipoyl)lysine; Enzyme N6-(dihydrolipoyl)lysine; [Dihydrolipoyllysine-residue acetyltransferase] S-acetyldihydrolipoyllysine

Name of this pathway: Glycolysis / Gluconeogenesis - Corynebacterium diphtheriae BH8
KEGG pathway cdb00010
Class: Metabolism > Carbohydrate metabolism

Glycolysis is the process of converting glucose into pyruvate and generating small amounts of ATP (energy) and NADH (reducing power). It is a central pathway that produces important precursor metabolites: six-carbon compounds of glucose-6P and fructose-6P and three-carbon compounds of glycerone-P, glyceraldehyde-3P, glycerate-3P, phosphoenolpyruvate, and pyruvate. Acetyl-CoA, another important precursor metabolite, is produced by oxidative decarboxylation of pyruvate. When the enzyme genes of this pathway are examined in completely sequenced genomes, the reaction steps of three-carbon compounds from glycerone-P to pyruvate form a conserved core module, which is found in almost all organisms and which sometimes contains operon structures in bacterial genomes. Gluconeogenesis is a synthesis pathway of glucose from noncarbohydrate precursors. It is essentially a reversal of glycolysis with minor variations of alternative paths.

[Modules complete in this genome]
* Glycolysis, core module involving three-carbon compounds (M00002)
* Gluconeogenesis, oxaloacetate => fructose-6P (M00003)
* Glycolysis (Embden-Meyerhof pathway), glucose => pyruvate (M00001)
* Pyruvate oxidation, pyruvate => acetyl-CoA (M00307)

[Related pathways]
* Citrate cycle (TCA cycle); Pentose phosphate pathway; Starch and sucrose metabolism; Pyruvate metabolism; Propanoate metabolism; Carbon fixation by Calvin cycle
